One subsystem of KBase model GCF_000214215.1, a genome-scale metabolic model of Marinomonas posidonica IVIA-Po-181: 14 reactions and 22 genes.
The model file names no subsystems; reactions are grouped by the subsystem or pathway that their identifiers have in BiGG, VMH, KEGG or MetaCyc, so a group may be only a fragment of its pathway.

1. L-Aspartic acid:oxygen oxidoreductase (deaminating), EC 1.4.3.16, 1.4.3.2
   H2O + O2 + L-Aspartate => NH3 + H2O2 + Oxaloacetate  (cytosol)
   Genes: MAR181_RS13980

2. L-Aspartate:2-oxoglutarate aminotransferase, EC 2.6.1.1
   2-Oxoglutarate + L-Aspartate <=> L-Glutamate + Oxaloacetate  (cytosol)
   Genes: MAR181_RS04560 and MAR181_RS10355 and MAR181_RS17870 and MAR181_RS14095

3. L-glutamine:D-fructose-6-phosphate isomerase (deaminating), EC 2.6.1.16
   L-Glutamine + D-fructose-6-phosphate <=> L-Glutamate + D-Glucosamine phosphate  (cytosol)
   Genes: MAR181_RS02195

4. (S)-1-pyrroline-5-carboxylate:NAD+ oxidoreductase, EC 1.5.1.12
   2 H2O + NAD + 1-Pyrroline-5-carboxylate <=> NADH + L-Glutamate + H+  (cytosol)
   Genes: MAR181_RS17795

5. L-Glutamate:NAD+ oxidoreductase (deaminating), EC 1.4.1.2, 1.4.1.3, 1.4.1.4
   H2O + NAD + L-Glutamate <=> NADH + NH3 + 2-Oxoglutarate + H+  (cytosol)
   Genes: MAR181_RS13915

6. 4-Aminobutanoate:2-oxoglutarate aminotransferase, EC 2.6.1.19
   2-Oxoglutarate + GABA <=> L-Glutamate + 4-Oxobutanoate  (cytosol)
   Genes: MAR181_RS00190

7. L-Glutamate:ammonia ligase (ADP-forming), EC 6.3.1.2
   ATP + NH3 + L-Glutamate => ADP + Phosphate + L-Glutamine + H+  (cytosol)
   Genes: MAR181_RS12785 and MAR181_RS15095

8. L-Glutamine amidohydrolase, EC 3.5.1.2, 3.5.1.38, 6.3.5.4
   H2O + L-Glutamine => NH3 + L-Glutamate  (cytosol)
   Genes: MAR181_RS02855 or MAR181_RS05680

9. L-Glutamate:NADP+ oxidoreductase (transaminating), EC 1.4.1.13
   NADP + 2 L-Glutamate <=> NADPH + 2-Oxoglutarate + L-Glutamine + H+  (cytosol)
   Genes: MAR181_RS16305 and MAR181_RS09265 and MAR181_RS12770 and MAR181_RS16300

10. L-Alanine:glyoxylate aminotransferase, EC 2.6.1.44
   L-Alanine + Glyoxalate <=> Pyruvate + Glycine  (cytosol)
   Genes: MAR181_RS15765 and MAR181_RS10485

11. L-Citrulline:L-aspartate ligase (AMP-forming), EC 6.3.4.5
   ATP + L-Aspartate + Citrulline <=> PPi + AMP + 2 H+ + L-Argininosuccinate  (cytosol)
   Genes: MAR181_RS11475

12. 2-(Nomega-L-arginino)succinate arginine-lyase (fumarate-forming), EC 4.3.2.1
   L-Argininosuccinate <=> L-Arginine + Fumarate  (cytosol)
   Genes: MAR181_RS03645

13. L-Aspartate ammonia-lyase, EC 3.5.1.38, 4.3.1.1
   L-Aspartate <=> NH3 + Fumarate  (cytosol)
   Genes: MAR181_RS07145

14. L-Aspartate:ammonia ligase (AMP-forming), EC 6.3.1.1, 6.3.5.4
   ATP + NH3 + L-Aspartate => PPi + AMP + 2 H+ + L-Asparagine  (cytosol)

Subsystem: Alanine, aspartate and glutamate metabolism